A KEGG organism pathway
Organism: Halosquirtibacter laminarini (Prokaryotes > Bacteria > Bacteroidota > Halosquirtibacter)
Projected from a reference pathway through KEGG orthologs, so not all of it need apply to this organism.
Only part of this genome's gene assignments is listed here.

## Reaction sequence 1 (genes listed for only part of it)
(1) alpha-D-Glucose => alpha-D-Glucose 6-phosphate. Reaction R01786 or R02189 or R09085.
(2) alpha-D-Glucose 6-phosphate <=> D-Fructose 6-phosphate. Reaction R13199.
(3) D-Fructose 6-phosphate => D-Fructose 1,6-bisphosphate. ATP + D-Fructose 6-phosphate <=> ADP + D-Fructose 1,6-bisphosphate (R00756, EC 2.7.1.11). Catalysed by 6-phosphofructokinase 1: pfkA (K4L44_14315); ATP-dependent phosphofructokinase / diphosphate-dependent phosphofructokinase: K4L44_14255.
(4) D-Fructose 1,6-bisphosphate <=> Glycerone phosphate + D-Glyceraldehyde 3-phosphate (R01068, EC 4.1.2.13). Catalysed by fructose-bisphosphate aldolase, class II: fbaA (K4L44_10995).
(5) Glycerone phosphate <=> D-Glyceraldehyde 3-phosphate. D-Glyceraldehyde 3-phosphate <=> Glycerone phosphate (R01015, EC 5.3.1.1). Catalysed by triosephosphate isomerase (TIM): tpiA (K4L44_02300).
(6) D-Glyceraldehyde 3-phosphate <=> 3-Phospho-D-glyceroyl phosphate. D-Glyceraldehyde 3-phosphate + Orthophosphate + NAD+ <=> 3-Phospho-D-glyceroyl phosphate + NADH + H+ (R01061, EC 1.2.1.12). Catalysed by glyceraldehyde 3-phosphate dehydrogenase (phosphorylating): gap (K4L44_02855).
(7) 3-Phospho-D-glyceroyl phosphate <=> 3-Phospho-D-glycerate. Reaction R01512.
(8) 3-Phospho-D-glycerate <=> 2-Phospho-D-glycerate. 2-Phospho-D-glycerate <=> 3-Phospho-D-glycerate (R01518, EC 5.4.2.12). Catalysed by 2,3-bisphosphoglycerate-independent phosphoglycerate mutase: gpmI (K4L44_12765); 2,3-bisphosphoglycerate-independent phosphoglycerate mutase: K4L44_02730.
(9) 2-Phospho-D-glycerate <=> Phosphoenolpyruvate. 2-Phospho-D-glycerate <=> Phosphoenolpyruvate + H2O (R00658, EC 4.2.1.11). Catalysed by enolase 1/2/3: eno (K4L44_04800), eno (K4L44_06270).
(10) Phosphoenolpyruvate => Pyruvate. ATP + Pyruvate <=> ADP + Phosphoenolpyruvate (R00200, EC 2.7.1.40). Catalysed by pyruvate kinase: pyk (K4L44_09630), pyk (K4L44_10185).

## Reaction sequence 2
(1) beta-D-Glucose 6-phosphate => D-Glucono-1,5-lactone 6-phosphate. beta-D-Glucose 6-phosphate + NADP+ <=> D-Glucono-1,5-lactone 6-phosphate + NADPH + H+ (R02736, EC 1.1.1.363, 1.1.1.49). Catalysed by glucose-6-phosphate 1-dehydrogenase: zwf (K4L44_02245). Alternatively: beta-D-Glucose 6-phosphate + NAD+ <=> D-Glucono-1,5-lactone 6-phosphate + NADH + H+ (R10907, EC 1.1.1.363). Catalysed by glucose-6-phosphate 1-dehydrogenase: zwf.
(2) D-Glucono-1,5-lactone 6-phosphate => 6-Phospho-D-gluconate. D-Glucono-1,5-lactone 6-phosphate + H2O <=> 6-Phospho-D-gluconate (R02035, EC 3.1.1.31). Catalysed by 6-phosphogluconolactonase: pgl (K4L44_02240).
(3) 6-Phospho-D-gluconate => D-Ribulose 5-phosphate. 6-Phospho-D-gluconate + NADP+ <=> D-Ribulose 5-phosphate + CO2 + NADPH + H+ (R01528, EC 1.1.1.44). Catalysed by 6-phosphogluconate dehydrogenase: gnd (K4L44_10845). Alternatively: 6-Phospho-D-gluconate + NAD+ <=> D-Ribulose 5-phosphate + CO2 + NADH + H+ (R10221, EC 1.1.1.343). Catalysed by 6-phosphogluconate dehydrogenase: gnd.

## Reaction sequence 3
(1) Glycine + Lipoylprotein <=> [Protein]-S8-aminomethyldihydrolipoyllysine + CO2 (R03425, EC 1.4.4.2). Catalysed by glycine cleavage system P protein (glycine dehydrogenase): gcvP (K4L44_13400).
(2) [Protein]-S8-aminomethyldihydrolipoyllysine + Tetrahydrofolate <=> Dihydrolipoylprotein + 5,10-Methylenetetrahydrofolate + Ammonia (R04125, EC 2.1.2.10). Catalysed by glycine cleavage system T protein (aminomethyltransferase): gcvT (K4L44_09995).
(3) Dihydrolipoylprotein => Lipoylprotein. Dihydrolipoylprotein + NAD+ <=> Lipoylprotein + NADH + H+ (R03815, EC 1.8.1.4). Catalysed by dihydrolipoyl dehydrogenase: K4L44_03635.
(4) From the substrate of step 2: Glycine + Tetrahydrofolate => Ammonia + 5,10-Methylenetetrahydrofolate. Glycine + Tetrahydrofolate + NAD+ <=> 5,10-Methylenetetrahydrofolate + Ammonia + CO2 + NADH + H+ (R01221, EC 1.4.1.27). Catalysed by glycine cleavage system P protein (glycine dehydrogenase): gcvP; dihydrolipoyl dehydrogenase: K4L44_03635; glycine cleavage system T protein (aminomethyltransferase): gcvT; glycine cleavage system H protein: gcvH (K4L44_17120).

## Reaction sequence 4 (genes listed for only part of it)
(1) Pyruvate + Thiamin diphosphate => 2-(alpha-Hydroxyethyl)thiamine diphosphate. Reaction R00014.
(2) 2-(alpha-Hydroxyethyl)thiamine diphosphate + Enzyme N6-(lipoyl)lysine => [Dihydrolipoyllysine-residue acetyltransferase] S-acetyldihydrolipoyllysine + Thiamin diphosphate. Reaction R03270.
(3) [Dihydrolipoyllysine-residue acetyltransferase] S-acetyldihydrolipoyllysine => Acetyl-CoA + Enzyme N6-(dihydrolipoyl)lysine. Reaction R02569.
Alternative to steps 1-3: Pyruvate => Acetyl-CoA. Pyruvate + CoA + NAD+ <=> Acetyl-CoA + CO2 + NADH + H+ (R00209, EC 1.2.1.104). Catalysed by dihydrolipoyl dehydrogenase: K4L44_03635. Alternatively: 2 Reduced ferredoxin + Acetyl-CoA + CO2 + 2 H+ <=> 2 Oxidized ferredoxin + Pyruvate + CoA (R01196, EC 1.2.7.1). Catalysed by pyruvate-ferredoxin/flavodoxin oxidoreductase: nifJ (K4L44_02030). Alternatively: Pyruvate + CoA + Oxidized flavodoxin <=> Acetyl-CoA + CO2 + Reduced flavodoxin (R10866, EC 1.2.8.1). Catalysed by pyruvate-ferredoxin/flavodoxin oxidoreductase: nifJ.
(4) Enzyme N6-(dihydrolipoyl)lysine => Enzyme N6-(lipoyl)lysine. Enzyme N6-(dihydrolipoyl)lysine + NAD+ <=> Enzyme N6-(lipoyl)lysine + NADH + H+ (R07618, EC 1.8.1.4). Catalysed by dihydrolipoyl dehydrogenase: K4L44_03635.

## Reaction sequence 5 (genes listed for only part of it)
(1) beta-D-Glucose 6-phosphate => D-Glucono-1,5-lactone 6-phosphate. Reaction R02736 (zwf), as in step 1 of reaction sequence 2. Alternatively: Reaction R10907 (zwf), as in step 1 of reaction sequence 2.
(2) D-Glucono-1,5-lactone 6-phosphate => 6-Phospho-D-gluconate. Reaction R02035 (pgl), as in step 2 of reaction sequence 2.
(3) 6-Phospho-D-gluconate => D-Ribulose 5-phosphate. Reaction R01528 (gnd), as in step 3 of reaction sequence 2. Alternatively: Reaction R10221 (gnd), as in step 3 of reaction sequence 2.
(4) D-Ribulose 5-phosphate <=> D-Xylulose 5-phosphate (R01529, EC 5.1.3.1). Catalysed by ribulose-phosphate 3-epimerase: rpe (K4L44_01510).
(5) From the product of step 3: D-Ribulose 5-phosphate <=> D-Ribose 5-phosphate. D-Ribose 5-phosphate <=> D-Ribulose 5-phosphate (R01056, EC 5.3.1.6). Catalysed by ribose 5-phosphate isomerase B: K4L44_15865.
(6) D-Ribose 5-phosphate + D-Xylulose 5-phosphate <=> Sedoheptulose 7-phosphate + D-Glyceraldehyde 3-phosphate. Reaction R01641.
(7) Sedoheptulose 7-phosphate + D-Glyceraldehyde 3-phosphate <=> D-Erythrose 4-phosphate + D-Fructose 6-phosphate. Reaction R08575.
(8) D-Erythrose 4-phosphate + D-Xylulose 5-phosphate <=> D-Fructose 6-phosphate + D-Glyceraldehyde 3-phosphate. Reaction R01067.
(9) D-Fructose 6-phosphate <=> alpha-D-Glucose 6-phosphate. Reaction R13199.
(10) alpha-D-Glucose 6-phosphate => beta-D-Glucose 6-phosphate. Reaction R02739.

## Reaction sequence 6 (genes listed for only part of it)
(1) 3-Phospho-D-glycerate => 3-Phosphonooxypyruvate. Reaction R01513.
(2) 3-Phosphonooxypyruvate => O-Phospho-L-serine. O-Phospho-L-serine + 2-Oxoglutarate <=> 3-Phosphonooxypyruvate + L-Glutamate (R04173, EC 2.6.1.52). Catalysed by phosphoserine aminotransferase: serC (K4L44_10000).
(3) O-Phospho-L-serine => L-Serine. O-Phospho-L-serine + H2O <=> L-Serine + Orthophosphate (R00582, EC 3.1.3.3). Catalysed by phosphoserine phosphatase: serB (K4L44_07740).

## Reaction sequence 7 (genes listed for only part of it)
(1) Propanoyl-CoA => (S)-Methylmalonyl-CoA. Reaction R01859.
(2) (S)-Methylmalonyl-CoA => (R)-Methylmalonyl-CoA. (R)-Methylmalonyl-CoA <=> (S)-Methylmalonyl-CoA (R02765, EC 5.1.99.1). Catalysed by methylmalonyl-CoA/ethylmalonyl-CoA epimerase: mce (K4L44_03630).
(3) (R)-Methylmalonyl-CoA <=> Succinyl-CoA (R00833, EC 5.4.99.2). Catalysed by methylmalonyl-CoA mutase: scpA (K4L44_00190).

## Further reactions
Oxaloacetate <=> (S)-Malate. (S)-Malate + NAD+ <=> Oxaloacetate + NADH + H+ (R00342, EC 1.1.1.37). Catalysed by malate dehydrogenase: mdh (K4L44_17595).
Succinate <=> Succinyl-CoA. ATP + Succinate + CoA <=> ADP + Orthophosphate + Succinyl-CoA (R00405, EC 6.2.1.5). Catalysed by succinyl-CoA synthetase alpha subunit: sucD (K4L44_14975); succinyl-CoA synthetase beta subunit: sucC (K4L44_14970).
(2S)-Ethylmalonyl-CoA <=> (2R)-Ethylmalonyl-CoA (R09979, EC 5.1.99.1). Catalysed by methylmalonyl-CoA/ethylmalonyl-CoA epimerase: mce.
D-Erythrose 4-phosphate + Glycerone phosphate => Sedoheptulose 1,7-bisphosphate. Sedoheptulose 1,7-bisphosphate <=> Glycerone phosphate + D-Erythrose 4-phosphate (R01829, EC 4.1.2.13). Catalysed by fructose-bisphosphate aldolase, class II: fbaA.
Pyruvate => Phosphoenolpyruvate. ATP + Pyruvate + Orthophosphate <=> AMP + Phosphoenolpyruvate + Diphosphate (R00206, EC 2.7.9.1). Catalysed by pyruvate, orthophosphate dikinase: ppdK (K4L44_13965).
2-Oxoglutarate <=> Isocitrate. Isocitrate + NADP+ <=> 2-Oxoglutarate + CO2 + NADPH + H+ (R00267, EC 1.1.1.42). Catalysed by isocitrate dehydrogenase: K4L44_07835.
Glycine => L-Serine. 5,10-Methylenetetrahydrofolate + Glycine + H2O <=> Tetrahydrofolate + L-Serine (R00945, EC 2.1.2.1). Catalysed by glycine hydroxymethyltransferase: K4L44_12595.
Acetyl phosphate <=> Acetyl-CoA. Acetyl-CoA + Orthophosphate <=> CoA + Acetyl phosphate (R00230, EC 2.3.1.8). Catalysed by phosphate acetyltransferase: pta (K4L44_07475).
5,10-Methylenetetrahydrofolate => 5-Methyltetrahydrofolate. 5-Methyltetrahydrofolate + NAD+ <=> 5,10-Methylenetetrahydrofolate + NADH + H+ (R07168, EC 1.5.1.54). Catalysed by methylenetetrahydrofolate reductase (NADH): metF (K4L44_16885).
Oxaloacetate => Phosphoenolpyruvate. ATP + Oxaloacetate <=> ADP + Phosphoenolpyruvate + CO2 (R00341, EC 4.1.1.49). Catalysed by phosphoenolpyruvate carboxykinase (ATP): pckA (K4L44_04150).
O-Acetyl-L-serine + Hydrogen sulfide => L-Cysteine. O-Acetyl-L-serine + Hydrogen sulfide <=> L-Cysteine + Acetate (R00897, EC 2.5.1.47). Catalysed by cysteine synthase: cysK (K4L44_10885).
D-Ribose 5-phosphate <=> 5-Phospho-alpha-D-ribose 1-diphosphate. ATP + D-Ribose 5-phosphate <=> AMP + 5-Phospho-alpha-D-ribose 1-diphosphate (R01049, EC 2.7.6.1). Catalysed by ribose-phosphate pyrophosphokinase: K4L44_11380.
2-Oxoglutarate => Succinyl-CoA. 2-Oxoglutarate + CoA + NAD+ <=> Succinyl-CoA + CO2 + NADH + H+ (R08549, EC 1.2.1.105). Catalysed by dihydrolipoyl dehydrogenase: K4L44_03635; 2-oxoglutarate dehydrogenase E2 component (dihydrolipoamide succinyltransferase): odhB (K4L44_00985).

The pathway described above: Carbon metabolism - Halosquirtibacter laminarini
KEGG pathway hlam01200
Class: Pathway map

## Modules complete in this genome
Cysteine biosynthesis, serine => cysteine (M00021)
Citrate cycle, first carbon oxidation, oxaloacetate => 2-oxoglutarate (M00010)
Citrate cycle, second carbon oxidation, 2-oxoglutarate => oxaloacetate (M00011)
Glycolysis, core module involving three-carbon compounds (M00002)
PRPP biosynthesis, ribose-5P => PRPP (M00005)
Pentose phosphate pathway, oxidative phase, glucose-6P => ribulose-5P (M00006)
Glycolysis (Embden-Meyerhof pathway), glucose => pyruvate (M00001)
Glycine cleavage system (M00621)
Phosphate acetyltransferase-acetate kinase pathway, acetyl-CoA => acetate (M00579)
Pyruvate oxidation, pyruvate => acetyl-CoA (M00307)
